# Limonene and pinene degradation - Streptomyces sp. 71268
KEGG pathway strz00903
Organism: Streptomyces sp. 71268 (Prokaryotes > Bacteria > Actinomycetota > Streptomyces)
Projected from a reference pathway through KEGG orthologs, so not all of it need apply to this organism.
Only part of this genome's gene assignments is listed here.
Class: Metabolism > Metabolism of terpenoids and polyketides

Reactions:
Perillyl aldehyde => Perillic acid. Perillyl aldehyde + H2O + NAD+ <=> Perillic acid + NADH + H+ (R06366, EC 1.2.1.3). Catalysed by aldehyde dehydrogenase (NAD+): OYE22_00345, OYE22_05055, OYE22_18050, OYE22_20845.
